Cardiolipin Biosynthesis CL(14:0/a-15:0/a-15:0/i-16:0) (SMP0662211)

Organism: Rattus norvegicus
Category: Metabolite Pathway / Metabolic
Propagated by homology from SMP0221695

Description:
Cardiolipin (CL) is an important component of the inner mitochondrial membrane where it constitutes about 20% of the total lipid composition. It is essential for the optimal function of numerous enzymes that are involved in mitochondrial energy metabolism (Wikipedia). Cardiolipin biosynthesis occurs mainly in the mitochondria, but there also exists an alternative synthesis route for CDP-diacylglycerol that takes place in the endoplasmic reticulum. This second route may supplement this pathway. All membrane-localized enzymes are coloured dark green in the image. First, dihydroxyacetone phosphate (or glycerone phosphate) from glycolysis is used by the cytosolic enzyme glycerol-3-phosphate dehydrogenase [NAD(+)] to synthesize sn-glycerol 3-phosphate. Second, the mitochondrial outer membrane enzyme glycerol-3-phosphate acyltransferase esterifies an acyl-group to the sn-1 position of sn-glycerol 3-phosphate to form 1-acyl-sn-glycerol 3-phosphate (lysophosphatidic acid or LPA). Third, the enzyme 1-acyl-sn-glycerol-3-phosphate acyltransferase converts LPA into phosphatidic acid (PA or 1,2-diacyl-sn-glycerol 3-phosphate) by esterifying an acyl-group to the sn-2 position of the glycerol backbone. PA is then transferred to the inner mitochondrial membrane to continue cardiolipin synthesis. Fourth, magnesium-dependent phosphatidate cytidylyltransferase catalyzes the conversion of PA into CDP-diacylglycerol. Fifth, CDP-diacylglycerol--glycerol-3-phosphate 3-phosphatidyltransferase synthesizes phosphatidylglycerophosphate (PGP). Sixth, phosphatidylglycerophosphatase and protein-tyrosine phosphatase dephosphorylates PGP to form phosphatidylglycerol (PG). Last, cardiolipin synthase catalyzes the synthesis of cardiolipin by transferring a phosphatidyl group from a second CDP-diacylglycerol to PG. It requires a divalent metal cation cofactor.

References:
PMID 15057822, PMID 22673903, PMID 15489334, PMID 15632090